KBase model GCF_000014385.1, a genome-scale metabolic model of Oenococcus oeni PSU-1: subsystems with one or two reactions
The model file names no subsystems; reactions are grouped by the subsystem or pathway that their identifiers have in BiGG, VMH, KEGG or MetaCyc, so a group may be only a fragment of its pathway.

- H2O + Isochorismate -> Pyruvate + 2,3-Dihydroxy-2,3-dihydrobenzoate in the cytosol. Isochorismate pyruvate-hydrolase (EC 3.3.2.1), encoded by OEOE_RS02595.
Subsystem: Biosynthesis of siderophore group nonribosomal peptides

- S-Ribosylhomocysteine -> Homocysteine + 4-5-dihydroxy-2-3-pentanedione in the cytosol. S-ribosylhomocysteine lyase (EC 4.4.1.21), encoded by OEOE_RS07535.
Subsystem: S-adenosyl-L-methionine cycle I

- D-Arabinose5-phosphate <-> D-Ribulose5-phosphate in the cytosol. D-arabinose-5-phosphate aldose-ketose-isomerase (EC 5.3.1.13), encoded by OEOE_RS06405.
Subsystem: superpathway of (Kdo)2-lipid A biosynthesis

- H2O + PPi -> 2 Phosphate + H+ in the cytosol. diphosphate phosphohydrolase (EC 3.6.1.1), encoded by OEOE_RS04940.
Subsystem: (aminomethyl)phosphonate degradation

- L-Serine + Homocysteine <-> H2O + Cystathionine in the cytosol. L-Serine hydro-lyase (adding homocysteine) (EC 4.2.1.22), encoded by OEOE_RS08485.
Subsystem: Methionine Metabolism

- H2O + Phosphoenolpyruvate + D-Arabinose5-phosphate -> Phosphate + 3-Deoxy-D-manno-octulosonate8-phosphate in the cytosol. phosphoenolpyruvate:D-arabinose-5-phosphate C-(1-carboxyvinyl)transferase (phosphate-hydrolysing, 2-carboxy-2-oxoethyl-forming) (EC 2.5.1.55, 4.1.2.16), encoded by OEOE_RS06410.
Subsystem: Lipopolysaccharide biosynthesis

- ATP + Acetate <-> ADP + Acetylphosphate in the cytosol. ATP:acetate phosphotransferase (EC 2.7.2.1, 2.7.2.15), encoded by OEOE_RS06020.
- Phosphate + Acetyl-CoA <-> CoA + Acetylphosphate in the cytosol. acetyl-CoA:phosphate acetyltransferase (EC 2.3.1.8), encoded by OEOE_RS06930.
Subsystem: Taurine and hypotaurine metabolism

- Acetyl-CoA + Spermidine -> CoA + H+ + N1-Acetylspermidine in the cytosol. Spermidine acetyltransferase (EC 2.3.1.57), encoded by OEOE_RS03425.
Subsystem: spermine and spermidine degradation I

- H2O [cytosol] -> H2O [extracellular space]. H2Ot5, no gene assigned.
Subsystem: Transport, Vacuolar

- S-Dihydroorotate + Menaquinone 8 -> Orotate + Menaquinol 8 in the cytosol. dihydroorotic acid (menaquinone-8) (EC 1.3.3.1), encoded by OEOE_RS01265.
Subsystem: Purine and Pyrimidine Biosynthesis

- NAD + CoA + Acetaldehyde <-> NADH + Acetyl-CoA + H+ in the cytosol. acetaldehyde:NAD+ oxidoreductase (CoA-acetylating) (EC 1.2.1.10), encoded by OEOE_RS06015.
- 2-Oxoglutarate + L-Phenylalanine <-> L-Glutamate + Phenylpyruvate in the cytosol. L-Phenylalanine:2-oxoglutarate aminotransferase (EC 2.6.1.1, 2.6.1.5, 2.6.1.57), encoded by OEOE_RS04290.
Subsystem: Phenylalanine metabolism

- 2 Acetyl-CoA <-> CoA + Acetoacetyl-CoA in the cytosol. Acetyl-CoA:acetyl-CoA C-acetyltransferase (EC 2.3.1.9), encoded by OEOE_RS02520 or OEOE_RS02520.
- 8 NADH + 9 Acetyl-CoA + 7 H2O2 + 9 H+ -> 8 H2O + 8 NAD + 7 O2 + 8 CoA + Octadecenoyl-CoA in the cytosol. Fatty acid oxidation (double bond on odd num. carbon), peroxisomal, no gene assigned.
Subsystem: Fatty Acid Degradation

- Glycerol [cytosol] <-> Glycerol [extracellular space]. glycerol transport in/out via diffusion reversible, encoded by OEOE_RS01670.
Subsystem: glycerol degradation I

- Isopentenyldiphosphate + all-trans-Hexaprenyl diphosphate -> PPi + H+ + all-trans-Heptaprenyl diphosphate in the cytosol. trans-hexaprenyltranstransferase (EC 2.5.1.-, 2.5.1.30), encoded by OEOE_RS08860 and OEOE_RS05215 and OEOE_RS05210.
Subsystem: Teichoic acid biosynthesis

- Glycerol-3-phosphate + strcoa -> CoA + 1-octadecanoyl-sn-glycerol 3-phosphate in the cytosol. acyl-CoA:sn-glycerol-3-phosphate 1-O-acyltransferase (EC 2.3.1.15), encoded by OEOE_RS02165 and OEOE_RS04925.
Subsystem: superpathway of phospholipid biosynthesis I (bacteria)

- ATP + NH3 + Undecaprenyl-diphospho-N-acetylmuramoyl-(N-acetylglucosamine)-L-alanyl-D-glutamyl-L-lysyl-D-alanyl-D-alanine -> ADP + Phosphate + H+ + Undecaprenyl-diphospho-N-acetylmuramoyl-(N-acetylglucosamine)-L-alanyl-D-glutaminyl-L-lysyl-D-alanyl-D-alanine in the cytosol. Undecaprenyl-diphospho-N-acetylmuramoyl-(N-acetylglucosamine)- (EC 6.3.1.2), encoded by OEOE_RS04565.
Subsystem: Peptidoglycan Metabolism

- H2O + Acetyl-CoA + Acetoacetyl-CoA -> CoA + H+ + HMG-CoA in the cytosol. acetyl-CoA:acetoacetyl-CoA C-acetyltransferase (thioester-hydrolysing, carboxymethyl-forming) (EC 2.3.3.10, 4.1.3.5), encoded by OEOE_RS04645.
Subsystem: Synthesis and degradation of ketone bodies

- D-Glucose [extracellular space] + H+ [extracellular space] <-> D-Glucose [cytosol] + H+ [cytosol]. D-glucose transport in via proton symport, encoded by OEOE_RS07785.
Subsystem: 1,3-propanediol biosynthesis (engineered)

- ATP + Lipoate <-> PPi + Lipoyl-AMP in the cytosol. ATP:lipoate adenylyltransferase (EC 2.7.7.63), encoded by OEOE_RS07500 and OEOE_RS01565.
Subsystem: Lipoic acid metabolism

- 2-Oxo-6-aminocaproate -> H2O + H+ + delta1-Piperideine-2-carboxylate in the cytosol. 6-Amino-2-oxohexanoate cyclation, no gene assigned.
Subsystem: Lysine degradation

- Isopentenyldiphosphate + Farnesyldiphosphate -> PPi + H+ + trans,trans,cis-Geranylgeranyl diphosphate in the cytosol. Farnesyl diphosphate:Isopentenyl diphosphate farnesyl cistransferase (EC 2.5.1.-), encoded by OEOE_RS04700.
Subsystem: rubber biosynthesis

- H2O + Cys-Gly <-> Glycine + L-Cysteine in the cytosol. L-cysteinylglycine dipeptidase (EC 3.4.11.1, 3.4.11.2, 3.4.11.23), encoded by OEOE_RS08200 or OEOE_RS04600.
- L-Glutamate + Cys-Gly -> H2O + GSH in the cytosol. glutathione gamma-glutamylaminopeptidase (EC 2.3.2.2, 3.4.19.13), no gene assigned.
Subsystem: Glutathione metabolism

- NAD + 6-Phospho-D-gluconate <-> NADH + CO2 + D-Ribulose5-phosphate in the cytosol. rxn11040 (EC 1.1.1.343, 1.1.1.44), encoded by OEOE_RS07345 and OEOE_RS04275.
Subsystem: heterolactic fermentation

- ADP [cytosol] + Phosphate [cytosol] + 4 H+ [extracellular space] <-> H2O [cytosol] + ATP [cytosol] + 3 H+ [cytosol]. F(1)-ATPase (EC 3.6.3.14, 7.1.2.2), encoded by OEOE_RS03170 and OEOE_RS03180 and OEOE_RS03175 and OEOE_RS03185 and OEOE_RS03190.
Subsystem: ATP biosynthesis

- H2O + Salicin-6P -> D-glucose-6-phosphate + Saligenin in the cytosol. 6-phospho-beta-glucosidase, encoded by OEOE_RS01060 and OEOE_RS01635 and OEOE_RS01630 and OEOE_RS05830 and OEOE_RS04960.
Subsystem: Carbohydrates and related molecules

- Phosphate + D-fructose-6-phosphate -> H2O + Acetylphosphate + D-Erythrose4-phosphate in the cytosol. D-fructose-6-phosphate D-erythrose-4-phosphate-lyase (adding phosphate; acetyl-phosphate-forming) (EC 4.1.2.22), encoded by OEOE_RS05700 and OEOE_RS08740.
- D-fructose-6-phosphate + Glyceraldehyde3-phosphate <-> D-Xylulose5-phosphate + D-Erythrose4-phosphate in the cytosol. D-Fructose 6-phosphate:D-glyceraldehyde-3-phosphate glycolaldehyde transferase (EC 2.2.1.1), encoded by OEOE_RS07140.
Subsystem: Carbon fixation in photosynthetic organisms

- L-Alanine <-> D-Alanine in the cytosol. alanine racemase (EC 5.1.1.1), encoded by OEOE_RS07915 and OEOE_RS00765.
- ATP + 2 D-Alanine -> ADP + Phosphate + H+ + Ala-Ala in the cytosol. D-AlanineD-Alanine ligase (ADP-forming) (EC 6.3.2.4), no gene assigned.
Subsystem: D-Alanine metabolism

- NAD + Sorbitol <-> NADH + H+ + D-Fructose in the cytosol. D-Glucitol:NAD+ 2-oxidoreductase (EC 1.1.1.124, 1.1.1.138, 1.1.1.14), encoded by OEOE_RS08155 and OEOE_RS08240 and OEOE_RS08580.
Subsystem: Fructose and mannose metabolism

- D-Lactate + Ubiquinone-8 -> Pyruvate + Ubiquinol-8 in the cytosol. D-lactate dehydrogenase (EC 1.1.-.-, 1.1.2.4, 1.1.5.-), encoded by OEOE_RS08250 and OEOE_RS01985 and OEOE_RS05695.
Subsystem: superpathway of methylglyoxal degradation

- NADH + H+ + Ubiquinone-8 -> NAD + Ubiquinol-8 in the cytosol. dihydronicotinamide adenine dinucleotide-coenzyme Q reductase (EC 1.6.5.2, 1.6.5.3, 1.6.5.9), encoded by OEOE_RS08875 and OEOE_RS01130.
Subsystem: aerobic respiration I (cytochrome c)

- NAD + CoA + ACTN <-> NADH + Acetyl-CoA + H+ + Acetaldehyde in the cytosol. acetyl-CoA:acetoin O-acetyltransferase (EC 2.3.1.190), encoded by OEOE_RS01585 and OEOE_RS01580 and OEOE_RS01570 and OEOE_RS01575.
Subsystem: acetoin degradation

- Phosphoenolpyruvate + Sulfite -> (2R)-Phosphosulfolactate in the cytosol. (2R)-O-phospho-3-sulfolactate sulfo-lyase (EC 4.4.1.19), encoded by OEOE_RS02125.
- D-arabino-6-Phospho-hex-3-ulose <-> D-fructose-6-phosphate in the cytosol. D-arabino-hex-3-ulose-6-phosphate isomerase (EC 5.3.1.27), encoded by OEOE_RS00615.
Subsystem: Methane metabolism

- Isopentenyldiphosphate + Geranylgeranyl diphosphate -> PPi + H+ + pendp in the cytosol. geranylgeranyl-diphosphate:isopentenyl-diphosphate transtransferase (EC 2.5.1.81), encoded by (OEOE_RS08860 and OEOE_RS05215) or OEOE_RS05210.
Subsystem: ophiobolin F biosynthesis

- Isopentenyldiphosphate + pendp -> PPi + H+ + all-trans-Hexaprenyl diphosphate in the cytosol. PPTT (EC 2.5.1.-, 2.5.1.33), encoded by (OEOE_RS08860 and OEOE_RS05215) or OEOE_RS05210.
Subsystem: Quinone Biosynthesis

- H2O + Pyruvate + Ubiquinone-8 -> CO2 + Acetate + Ubiquinol-8 in the cytosol. pyruvic (cytochrome b1) dehydrogenase (EC 1.2.2.2, 1.2.5.1), encoded by OEOE_RS08770.
Subsystem: pyruvate to cytochrome bo oxidase electron transfer

- ATP + CoA + ocdca -> PPi + AMP + H+ + strcoa in the cytosol. acyl-coenzyme A ligase (EC 6.2.1.3), encoded by OEOE_RS06090 and OEOE_RS06570.
- ATP + CoA + Myristic acid -> PPi + AMP + H+ + Myristoyl-CoA in the cytosol. acyl-coenzyme A ligase (EC 6.2.1.3), encoded by OEOE_RS06090 and OEOE_RS06570.
Subsystem: long-chain fatty acid activation

- NAD + Glycerol <-> NADH + H+ + D-Glyceraldehyde in the cytosol. Glycerol:NAD+ oxidoreductase (EC 1.1.1.-, 1.1.1.1, 1.1.1.21), encoded by OEOE_RS02510 and OEOE_RS06400 and OEOE_RS01155 and OEOE_RS06015.
- NAD + 1,3-Propanediol <-> NADH + H+ + 3-Hydroxypropanal in the cytosol. propane-1,3-diol:NAD+ 1-oxidoreductase (EC 1.1.1.202), encoded by OEOE_RS06430.
Subsystem: Glycerolipid metabolism

- AMP + Triphosphate <-> ADP + PPi in the cytosol. adenylate kinase (Inorganic triphosphate), encoded by OEOE_RS02945.
Subsystem: Nucleotide Metabolism

- S-Dihydroorotate + Ubiquinone-8 -> Orotate + Ubiquinol-8 in the cytosol. (S)-dihydroorotate:quinone oxidoreductase (EC 1.3.3.1, 1.3.5.2), encoded by OEOE_RS01265.
Subsystem: superpathway of histidine, purine, and pyrimidine biosynthesis

- K+ [extracellular space] <-> K+ [cytosol]. Potassium uptake (EC 1.A.1.-.-), encoded by OEOE_RS08160.
Subsystem: Transport, Outer Membrane Porin

- NADP + D-glucose-6-phosphate <-> NADPH + H+ + 6-phospho-D-glucono-1-5-lactone in the cytosol. D-glucose-6-phosphate:NADP+ 1-oxidoreductase (EC 1.1.1.363, 1.1.1.49), encoded by OEOE_RS00625.
Subsystem: pentose phosphate pathway (oxidative branch) I

- Phosphoenolpyruvate [cytosol] + CELB [extracellular space] <-> Pyruvate [cytosol] + cellobiose 6-phoshate [cytosol]. cellobiose transport via PEP:Pyr PTS, encoded by (OEOE_RS05815 and OEOE_RS01645 and OEOE_RS01050 and OEOE_RS01045 and OEOE_RS01625 and OEOE_RS01350) or (OEOE_RS01055 and OEOE_RS05820 and OEOE_RS01620).
Subsystem: Transport, periplasmatic

- ATP + CoA + octadecenoate <-> PPi + AMP + Octadecenoyl-CoA in the cytosol. fatty-acid--CoA ligase (octadecenoate), encoded by OEOE_RS06090 and OEOE_RS06570.
Subsystem: Fatty acid activation

- 2-Hydroxymuconate -> 4-Oxalocrotonate in the cytosol. 4-oxalocrotonate tautomerase (EC 5.3.2.-, 5.3.2.6), encoded by OEOE_RS03860.
Subsystem: Benzoate degradation

- UDP-N-acetyl-D-mannosamine + Undecaprenyl diphospho N-acetyl-glucosamine -> UDP + N-Acetyl-beta-D-mannosaminyl-1,4-N-acetyl-D- glucosaminyldiphosphoundecaprenol in the cytosol. UDP-N-acetyl-D-mannosamine:N-acetyl-beta-D-glucosaminyldiphosphoundecaprenol beta-1,4-N-acetylmannosaminyltransferase (EC 2.4.1.187), no gene assigned.
Subsystem: poly(ribitol phosphate) wall teichoic acid biosynthesis I (B. subtilis)

- L-Aspartate + H+ -> CO2 + beta-Alanine in the cytosol. L-aspartate 1-carboxy-lyase (beta-alanine-forming) (EC 4.1.1.11, 4.1.1.15), no gene assigned.
- ATP + beta-Alanine + Pantoate -> PPi + AMP + 2 H+ + PAN in the cytosol. (R)-Pantoate:beta-alanine ligase (AMP-forming) (EC 6.3.2.1), no gene assigned.
Subsystem: beta-Alanine metabolism

- Ca2+ [extracellular space] + H+ [cytosol] -> Ca2+ [cytosol] + H+ [extracellular space]. calcium transport in/out via proton antiporter (EC 2.A.19.-.-), no gene assigned.
Subsystem: Transport, extracellular

- H2O + NADP + p-Hydroxybenzaldehyde -> NADPH + 2 H+ + 4-Hydroxybenzoate in the cytosol. 4-Hydroxybenzaldehyde:NADP+ oxidoreductase (EC 1.2.1.7), no gene assigned.
Subsystem: Toluene degradation

- Fumarate + 2-Demethylmenaquinol 8 -> Succinate + 2-Demethylmenaquinone 8 in the cytosol. fumarate reductase (EC 1.3.99.1), no gene assigned.
Subsystem: Citric Acid Cycle

- NADH + H+ + Dimethylacryloyl-CoA -> NAD + Isovaleryl-CoA in the cytosol. acyl-CoA dehydrogenase (isovaleryl-CoA) (EC 1.3.99.10), no gene assigned.
- NAD + 2-Isopropylmalate -> NADH + CO2 + 4MOP in the cytosol. 3-isopropylmalate dehydrogenase, no gene assigned.
Subsystem: Valine, leucine, and isoleucine metabolism

- H2O + NAD + Formaldehyde + XAN -> NADH + O2 + H+ + 3-Methylxanthine in the cytosol. rxn07757 (EC 1.13.12.-), no gene assigned.
- H2O + NADP + Formaldehyde + 3-Methylxanthine -> NADPH + O2 + H+ + Theophylline in the cytosol. rxn07764 (EC 1.13.12.-), no gene assigned.
Subsystem: Caffeine metabolism

- UDP-N-acetylglucosamine + Undecaprenylphosphate -> UMP + Undecaprenyl diphospho N-acetyl-glucosamine in the cytosol. UDP-N-acetyl-D-glucosamine:undecaprenyl-phosphate N-acetyl-D-glucosamine phosphotransferase (EC 2.7.8.33), no gene assigned.
Subsystem: enterobacterial common antigen biosynthesis

- CO2 + NH3 + Ornithine -> H2O + 2 H+ + Citrulline in the cytosol. L-Citrulline N5-carbamoyldihydrolase (EC 3.5.1.20), no gene assigned.
Subsystem: L-proline biosynthesis II (from arginine)

- NADPH + H+ + 2-Aceto-2-hydroxybutanoate -> NADP + 2,3-Dihydroxy-3-methylvalerate in the cytosol. ketol-acid reductoisomerase (2-Acetolactate) (EC 1.1.1.86), no gene assigned.
Subsystem: superpathway of branched chain amino acid biosynthesis

- H2O + CO2 -> H+ + H2CO3 in the cytosol. carbonate hydro-lyase (carbon-dioxide-forming) (EC 4.2.1.1), no gene assigned.
Subsystem: Nitrogen metabolism

- Pyruvate + L-Aspartate4-semialdehyde -> 2 H2O + H+ + Dihydrodipicolinate in the cytosol. L-Aspartate-4-semialdehyde hydro-lyase (adding pyruvate and cyclizing) (EC 4.2.1.52), no gene assigned.
Subsystem: L-lysine biosynthesis I

- 4-Oxobutanoate + Isochorismate -> Pyruvate + SHCHC in the cytosol. 2-succinyl-6-hydroxy-2,4-cyclohexadiene-1-carboxylate synthase, no gene assigned.
Subsystem: Cofactor Metabolism

- 2 H2O + NADP + Octadecenoyl-CoA -> NADPH + O2 + 2 H+ + strcoa in the cytosol. stearoyl-CoA desaturase (n-C18:0CoA -> n-C18:1CoA), no gene assigned.
Subsystem: Fatty Acid Metabolism

- NAD + CoA + Propanal -> NADH + H+ + Propionyl-CoA in the cytosol. propanal:NAD+ oxidoreductase (CoA-acylating) (EC 1.2.1.-, 1.2.1.87), no gene assigned.
Subsystem: Xylene degradation

- NADPH + NH3 + 2 H+ + tetrahydrodipicolinate -> NADP + meso-2,6-Diaminopimelate in the cytosol. diaminopimelate dehydrogenase, no gene assigned.
Subsystem: Threonine and Lysine Metabolism

- L-Aspartate + Fumarate -> Succinate + H+ + Iminoaspartate in the cytosol. L-aspartate : fumarate oxidoreductase (deaminating) (EC 1.4.3.16), no gene assigned.
Subsystem: NAD de novo biosynthesis IV (anaerobic)